A KEGG organism pathway
Organism: Stenotrophomonas sp. MYb57 (Prokaryotes > Bacteria > other Gammaproteobacteria > Stenotrophomonas)
Derived from the reference map by orthology, which does not show that the pathway is active here.

[Genes]
- CLM74_06220: molecular chaperone HtpG [K04079]
- CLM74_08730: molecular chaperone HtpG [K04079]
- CLM74_14930: tRNA-Met [K14230]
- CLM74_14935: tRNA-Met [K14230]
- CLM74_18790: tRNA-Met [K14230]
- CLM74_19445: tRNA-Met [K14230]
- CLM74_08975: molecular chaperone DnaK [K04043]
- groL (CLM74_19025): chaperonin GroEL [K04077; EC 5.6.1.7]

This pathway is Integrated stress response (ISR) signaling pathway - Stenotrophomonas sp. MYb57.
KEGG pathway stem04156
Class: Cellular Processes > Cell growth and death
